One subsystem of C_symbiosum (DriesClose/Validation-PaRMMoSaHN), a genome-scale metabolic model of an organism or community that the file does not name: 3 reactions and 1 gene.

reaction | equation | compartment | EC | gene rule | PMID
UDP-N-acetyl-D-glucosamine 2-epimerase | H2O + UDP-N-acetylglucosamine -> UDP + N-Acetyl-D-mannosamine | cytosol | 5.1.3.14 | NOEMGP_17140 | -
UDP-N-acetyl-D-glucosamine 2-epimerase | UDP-N-acetylglucosamine <-> UDP-N-acetyl-D-mannosamine | cytosol | 5.1.3.14 | NOEMGP_17140 | -
N-acetyl-D-mannosamine N-acetylmannosaminohydrolase | H2O + UDP-N-acetyl-D-mannosamine -> UDP + N-Acetyl-D-mannosamine | cytosol | 5.1.3.14 | NOEMGP_17140 | -

Subsystem: Escherichia coli serotype O:85/Salmonella enterica serotype O:17 O antigen biosynthesis